One subsystem of AGORA2 Escherichia coli KTE47, a genome-scale metabolic model of Escherichia coli KTE47, version 2.01: 1137 reactions (part 1 of 5).

1. 1,5-Diaminopentane diffusion extracellular to periplasm
   1,5-Diaminopentane [extracellular space] <-> 1,5-Diaminopentane [periplasm]

2. Lysine/Cadaverine antiporter, periplasmatic
   1,5-Diaminopentane [cytosol] + proton [periplasm] + L-lysine [periplasm] <-> 1,5-Diaminopentane [periplasm] + proton [cytosol] + L-lysine [cytosol]

3. L-lysine reversible transport via proton symport, periplasmatic
   proton [periplasm] + L-lysine [periplasm] <-> proton [cytosol] + L-lysine [cytosol]

4. L-lysine transport out via proton antiport (cytoplasm to extracellular), periplasmatic
   proton [periplasm] + L-lysine [cytosol] -> proton [cytosol] + L-lysine [periplasm]

5. L-lysine diffusion extracellular to periplasm
   L-lysine [extracellular space] <-> L-lysine [periplasm]

6. 1,5-Diaminopentane (cadaverine) export, periplasmatic
   1,5-Diaminopentane [cytosol] -> 1,5-Diaminopentane [periplasm]

7. 1-hydroxy S-ibuprofen-glucuronide diffusion extracellular to periplasm
   1-hydroxy S-ibuprofen-glucuronide [extracellular space] <-> 1-hydroxy S-ibuprofen-glucuronide [periplasm]

8. Glucuronate transport in via proton symport (in),1-hydroxy S-ibuprofen-glucuronide, periplasmatic
   1-hydroxy S-ibuprofen-glucuronide [periplasm] + proton [periplasm] -> 1-hydroxy S-ibuprofen-glucuronide [cytosol] + proton [cytosol]

9. beta-glucuronidase reaction product export,1-hydroxy S-ibuprofen, periplasmatic
   1-hydroxy S-ibuprofen [cytosol] -> 1-hydroxy S-ibuprofen [periplasm]

10. 1-hydroxy S-ibuprofen diffusion extracellular to periplasm
   1-hydroxy S-ibuprofen [extracellular space] <-> 1-hydroxy S-ibuprofen [periplasm]

11. 1-OH-midazolam-glucuronide diffusion extracellular to periplasm
   1-OH-midazolam-glucuronide [extracellular space] <-> 1-OH-midazolam-glucuronide [periplasm]

12. Glucuronate transport in via proton symport 1-OH-midazolam-glucuronide, periplasmatic
   1-OH-midazolam-glucuronide [periplasm] + proton [periplasm] -> 1-OH-midazolam-glucuronide [cytosol] + proton [cytosol]

13. beta-glucuronidase reaction product export 1-OH-midazolam, periplasmatic
   1-OH-midazolam [cytosol] -> 1-OH-midazolam [periplasm]

14. 1-OH-midazolam diffusion extracellular to periplasm
   1-OH-midazolam [extracellular space] <-> 1-OH-midazolam [periplasm]

15. 2-Dehydro-3-deoxy-D-gluconate diffusion extracellular to periplasm
   2-Dehydro-3-deoxy-D-gluconate [extracellular space] <-> 2-Dehydro-3-deoxy-D-gluconate [periplasm]

16. 2-dehydro-3-deoxy-D-gluconate transport via proton symport, reversible, periplasmatic
   2-Dehydro-3-deoxy-D-gluconate [periplasm] + proton [periplasm] <-> 2-Dehydro-3-deoxy-D-gluconate [cytosol] + proton [cytosol]

17. 2-Demethylmenaquinone 8 diffusion extracellular to periplasm
   2-Demethylmenaquinone 8 [extracellular space] <-> 2-Demethylmenaquinone 8 [periplasm]

18. 2-Demethylmenaquinone 8 uptake via ABC transporter, periplasmatic
   2-Demethylmenaquinone 8 [periplasm] + ATP [cytosol] + Water [cytosol] -> 2-Demethylmenaquinone 8 [cytosol] + ADP [cytosol] + proton [cytosol] + hydrogenphosphate [cytosol]

19. 2-hydroxy-atorvastatin-acyl-glucuronide diffusion extracellular to periplasm
   2-hydroxy-atorvastatin-acyl-glucuronide [extracellular space] <-> 2-hydroxy-atorvastatin-acyl-glucuronide [periplasm]

20. Glucuronate transport in via proton symport 2-hydroxy-atorvastatin-acyl-glucuronide, periplasmatic
   2-hydroxy-atorvastatin-acyl-glucuronide [periplasm] + proton [periplasm] -> 2-hydroxy-atorvastatin-acyl-glucuronide [cytosol] + proton [cytosol]

21. beta-glucuronidase reaction product export 2-hydroxy-atorvastatin-acid / ortho-hydroxy-atorvastatin acid, periplasmatic
   2-hydroxy-atorvastatin-acid / ortho-hydroxy-atorvastatin acid [cytosol] -> 2-hydroxy-atorvastatin-acid / ortho-hydroxy-atorvastatin acid [periplasm]

22. 2-hydroxy-atorvastatin-acid / ortho-hydroxy-atorvastatin acid diffusion extracellular to periplasm
   2-hydroxy-atorvastatin-acid / ortho-hydroxy-atorvastatin acid [extracellular space] <-> 2-hydroxy-atorvastatin-acid / ortho-hydroxy-atorvastatin acid [periplasm]

23. 2-hydroxy-atorvastatin-lactone-glucuronide diffusion extracellular to periplasm
   2-hydroxy-atorvastatin-lactone-glucuronide [extracellular space] <-> 2-hydroxy-atorvastatin-lactone-glucuronide [periplasm]

24. Glucuronate transport in via proton symport 2-hydroxy-atorvastatin-lactone-glucuronide, periplasmatic
   2-hydroxy-atorvastatin-lactone-glucuronide [periplasm] + proton [periplasm] -> 2-hydroxy-atorvastatin-lactone-glucuronide [cytosol] + proton [cytosol]

25. beta-glucuronidase reaction product export 2-hydroxy-atorvastatin-lactone / ortho-hydroxy-atorvastatin lactone, periplasmatic
   2-hydroxy-atorvastatin-lactone / ortho-hydroxy-atorvastatin lactone [cytosol] -> 2-hydroxy-atorvastatin-lactone / ortho-hydroxy-atorvastatin lactone [periplasm]

26. 2-hydroxy-atorvastatin-lactone / ortho-hydroxy-atorvastatin lactone diffusion extracellular to periplasm
   2-hydroxy-atorvastatin-lactone / ortho-hydroxy-atorvastatin lactone [extracellular space] <-> 2-hydroxy-atorvastatin-lactone / ortho-hydroxy-atorvastatin lactone [periplasm]

27. 2-hydroxy S-ibuprofen-glucuronide diffusion extracellular to periplasm
   2-hydroxy S-ibuprofen-glucuronide [extracellular space] <-> 2-hydroxy S-ibuprofen-glucuronide [periplasm]

28. Glucuronate transport in via proton symport (in),2-hydroxy S-ibuprofen-glucuronide, periplasmatic
   2-hydroxy S-ibuprofen-glucuronide [periplasm] + proton [periplasm] -> 2-hydroxy S-ibuprofen-glucuronide [cytosol] + proton [cytosol]

29. beta-glucuronidase reaction product export,2-hydroxy-S-ibuprofen, periplasmatic
   2-hydroxy-S-ibuprofen [cytosol] -> 2-hydroxy-S-ibuprofen [periplasm]

30. 2-hydroxy-S-ibuprofen diffusion extracellular to periplasm
   2-hydroxy-S-ibuprofen [extracellular space] <-> 2-hydroxy-S-ibuprofen [periplasm]

31. 2-Hydroxyphenylacetate diffusion extracellular to periplasm
   2-Hydroxyphenylacetate [extracellular space] <-> 2-Hydroxyphenylacetate [periplasm]

32. 2-Hydroxyphenylacetate transport in via proton symport reversible, periplasmatic
   2-Hydroxyphenylacetate [periplasm] + proton [periplasm] <-> 2-Hydroxyphenylacetate [cytosol] + proton [cytosol]

33. 2-Oxobutanoate diffusion extracellular to periplasm
   2-Oxobutanoate [extracellular space] <-> 2-Oxobutanoate [periplasm]

34. 2-Oxobutanoate transport via proton symport, reversible, periplasmatic
   2-Oxobutanoate [periplasm] + proton [periplasm] <-> 2-Oxobutanoate [cytosol] + proton [cytosol]

35. 2-Hydroxy Carbamazepine Glucuronide diffusion extracellular to periplasm
   2-Hydroxy Carbamazepine Glucuronide [extracellular space] <-> 2-Hydroxy Carbamazepine Glucuronide [periplasm]

36. Glucuronate transport in via proton symport 2-Hydroxy Carbamazepine Glucuronide, periplasmatic
   2-Hydroxy Carbamazepine Glucuronide [periplasm] + proton [periplasm] -> 2-Hydroxy Carbamazepine Glucuronide [cytosol] + proton [cytosol]

37. beta-glucuronidase reaction product export 2-Hydroxycarbamazepine, periplasmatic
   2-Hydroxycarbamazepine [cytosol] -> 2-Hydroxycarbamazepine [periplasm]

38. 2-Hydroxycarbamazepine diffusion extracellular to periplasm
   2-Hydroxycarbamazepine [extracellular space] <-> 2-Hydroxycarbamazepine [periplasm]

39. 2-Hydroxymetronidazole Glucuronide diffusion extracellular to periplasm
   2-Hydroxymetronidazole Glucuronide [extracellular space] <-> 2-Hydroxymetronidazole Glucuronide [periplasm]

40. Glucuronate transport in via proton symport 2-Hydroxymetronidazole Glucuronide, periplasmatic
   2-Hydroxymetronidazole Glucuronide [periplasm] + proton [periplasm] -> 2-Hydroxymetronidazole Glucuronide [cytosol] + proton [cytosol]

41. beta-glucuronidase reaction product export 2-Hydroxymetronidazole, periplasmatic
   2-Hydroxymetronidazole [cytosol] -> 2-Hydroxymetronidazole [periplasm]

42. 2-Hydroxymetronidazole diffusion extracellular to periplasm
   2-Hydroxymetronidazole [extracellular space] <-> 2-Hydroxymetronidazole [periplasm]

43. 3-hydroxy S-ibuprofen-glucuronide diffusion extracellular to periplasm
   3-hydroxy S-ibuprofen-glucuronide [extracellular space] <-> 3-hydroxy S-ibuprofen-glucuronide [periplasm]

44. Glucuronate transport in via proton symport (in),3-hydroxy S-ibuprofen-glucuronide, periplasmatic
   3-hydroxy S-ibuprofen-glucuronide [periplasm] + proton [periplasm] -> 3-hydroxy S-ibuprofen-glucuronide [cytosol] + proton [cytosol]

45. beta-glucuronidase reaction product export,3-hydroxy S-ibuprofen, periplasmatic
   3-hydroxy S-ibuprofen [cytosol] -> 3-hydroxy S-ibuprofen [periplasm]

46. 3-hydroxy S-ibuprofen diffusion extracellular to periplasm
   3-hydroxy S-ibuprofen [extracellular space] <-> 3-hydroxy S-ibuprofen [periplasm]

47. beta-glucuronidase reaction product export 3-methoxy-acetaminophen, periplasmatic
   3-methoxy-acetaminophen [cytosol] -> 3-methoxy-acetaminophen [periplasm]

48. 3-methoxy-acetaminophen diffusion extracellular to periplasm
   3-methoxy-acetaminophen [extracellular space] <-> 3-methoxy-acetaminophen [periplasm]

49. 3-Hydroxy Carbamazepine Glucuronide diffusion extracellular to periplasm
   3-Hydroxy Carbamazepine Glucuronide [extracellular space] <-> 3-Hydroxy Carbamazepine Glucuronide [periplasm]

50. Glucuronate transport in via proton symport 3-Hydroxy Carbamazepine Glucuronide, periplasmatic
   3-Hydroxy Carbamazepine Glucuronide [periplasm] + proton [periplasm] -> 3-Hydroxy Carbamazepine Glucuronide [cytosol] + proton [cytosol]

51. beta-glucuronidase reaction product export 3-Hydroxycarbamazepine, periplasmatic
   3-Hydroxycarbamazepine [cytosol] -> 3-Hydroxycarbamazepine [periplasm]

52. 3-Hydroxycarbamazepine diffusion extracellular to periplasm
   3-Hydroxycarbamazepine [extracellular space] <-> 3-Hydroxycarbamazepine [periplasm]

53. 3-Hydroxydesloratadine Glucuronide diffusion extracellular to periplasm
   3-Hydroxydesloratadine Glucuronide [extracellular space] <-> 3-Hydroxydesloratadine Glucuronide [periplasm]

54. Glucuronate transport in via proton symport 3-Hydroxydesloratadine Glucuronide, periplasmatic
   3-Hydroxydesloratadine Glucuronide [periplasm] + proton [periplasm] -> 3-Hydroxydesloratadine Glucuronide [cytosol] + proton [cytosol]

55. beta-glucuronidase reaction product export 3-Hydroxydesloratadine, periplasmatic
   3-Hydroxydesloratadine [cytosol] -> 3-Hydroxydesloratadine [periplasm]

56. 3-Hydroxydesloratadine diffusion extracellular to periplasm
   3-Hydroxydesloratadine [extracellular space] <-> 3-Hydroxydesloratadine [periplasm]

57. 3-Hydroxy N-Desethylamiodarone Glucuronide (3-Hydroxy_MDEA_Glc) (M15) diffusion extracellular to periplasm
   3-Hydroxy N-Desethylamiodarone Glucuronide (3-Hydroxy_MDEA_Glc) (M15) [extracellular space] <-> 3-Hydroxy N-Desethylamiodarone Glucuronide (3-Hydroxy_MDEA_Glc) (M15) [periplasm]

58. Glucuronate transport in via proton symport 3-Hydroxy N-Desethylamiodarone Glucuronide (3-Hydroxy_MDEA_Glc) (M15), periplasmatic
   3-Hydroxy N-Desethylamiodarone Glucuronide (3-Hydroxy_MDEA_Glc) (M15) [periplasm] + proton [periplasm] -> 3-Hydroxy N-Desethylamiodarone Glucuronide (3-Hydroxy_MDEA_Glc) (M15) [cytosol] + proton [cytosol]

59. beta-glucuronidase reaction product export 3-Hydroxy N-Desethylamiodarone (3-Hydroxy_MDEA) (M8), periplasmatic
   3-Hydroxy N-Desethylamiodarone (3-Hydroxy_MDEA) (M8) [cytosol] -> 3-Hydroxy N-Desethylamiodarone (3-Hydroxy_MDEA) (M8) [periplasm]

60. 3-Hydroxy N-Desethylamiodarone (3-Hydroxy_MDEA) (M8) diffusion extracellular to periplasm
   3-Hydroxy N-Desethylamiodarone (3-Hydroxy_MDEA) (M8) [extracellular space] <-> 3-Hydroxy N-Desethylamiodarone (3-Hydroxy_MDEA) (M8) [periplasm]

61. 3-Hydroxymorphinan O-Glucuronide diffusion extracellular to periplasm
   3-Hydroxymorphinan O-Glucuronide [extracellular space] <-> 3-Hydroxymorphinan O-Glucuronide [periplasm]

62. Glucuronate transport in via proton symport 3-Hydroxymorphinan O-Glucuronide, periplasmatic
   3-Hydroxymorphinan O-Glucuronide [periplasm] + proton [periplasm] -> 3-Hydroxymorphinan O-Glucuronide [cytosol] + proton [cytosol]

63. beta-glucuronidase reaction product export 3-Hydroxymorphinan, periplasmatic
   3-Hydroxymorphinan [cytosol] -> 3-Hydroxymorphinan [periplasm]

64. 3-Hydroxymorphinan diffusion extracellular to periplasm
   3-Hydroxymorphinan [extracellular space] <-> 3-Hydroxymorphinan [periplasm]

65. 4-Aminobutanoate diffusion extracellular to periplasm
   4-Aminobutanoate [extracellular space] <-> 4-Aminobutanoate [periplasm]

66. 4-aminobutyrate reversible transport in via proton symport, irreversible, periplasmatic
   4-Aminobutanoate [periplasm] + proton [periplasm] -> 4-Aminobutanoate [cytosol] + proton [cytosol]

67. 4-aminobutyrate/glutamate antiport, periplasmatic
   4-Aminobutanoate [cytosol] + L-glutamate [periplasm] <-> 4-Aminobutanoate [periplasm] + L-glutamate [cytosol]

68. 4-Aminobenzoate diffusion extracellular to periplasm
   4-Aminobenzoate [extracellular space] <-> 4-Aminobenzoate [periplasm]

69. 4-aminobenzoic acid transport via proton symport, periplasmatic
   4-Aminobenzoate [periplasm] + proton [periplasm] -> 4-Aminobenzoate [cytosol] + proton [cytosol]

70. 4-Dehydroxytempol 1-O-Glucuronide diffusion extracellular to periplasm
   4-Dehydroxytempol 1-O-Glucuronide [extracellular space] <-> 4-Dehydroxytempol 1-O-Glucuronide [periplasm]

71. Glucuronate transport in via proton symport 4-Dehydroxytempol 1-O-Glucuronide, periplasmatic
   4-Dehydroxytempol 1-O-Glucuronide [periplasm] + proton [periplasm] -> 4-Dehydroxytempol 1-O-Glucuronide [cytosol] + proton [cytosol]

72. beta-glucuronidase reaction product export 4-Dehydroxytempol, periplasmatic
   4-Dehydroxytempol [cytosol] -> 4-Dehydroxytempol [periplasm]

73. 4-Dehydroxytempol diffusion extracellular to periplasm
   4-Dehydroxytempol [extracellular space] <-> 4-Dehydroxytempol [periplasm]

74. 4-OH-midazolam-glucuronide diffusion extracellular to periplasm
   4-OH-midazolam-glucuronide [extracellular space] <-> 4-OH-midazolam-glucuronide [periplasm]

75. Glucuronate transport in via proton symport 4-OH-midazolam-glucuronide, periplasmatic
   4-OH-midazolam-glucuronide [periplasm] + proton [periplasm] -> 4-OH-midazolam-glucuronide [cytosol] + proton [cytosol]

76. beta-glucuronidase reaction product export 4-OH-midazolam, periplasmatic
   4-OH-midazolam [cytosol] -> 4-OH-midazolam [periplasm]

77. 4-OH-midazolam diffusion extracellular to periplasm
   4-OH-midazolam [extracellular space] <-> 4-OH-midazolam [periplasm]

78. 4-Hydroxydiclofenac Glucuronide diffusion extracellular to periplasm
   4-Hydroxydiclofenac Glucuronide [extracellular space] <-> 4-Hydroxydiclofenac Glucuronide [periplasm]

79. Glucuronate transport in via proton symport 4-Hydroxydiclofenac Glucuronide, periplasmatic
   4-Hydroxydiclofenac Glucuronide [periplasm] + proton [periplasm] -> 4-Hydroxydiclofenac Glucuronide [cytosol] + proton [cytosol]

80. beta-glucuronidase reaction product export 4-Hydroxydiclofenac, periplasmatic
   4-Hydroxydiclofenac [cytosol] -> 4-Hydroxydiclofenac [periplasm]

81. 4-Hydroxydiclofenac diffusion extracellular to periplasm
   4-Hydroxydiclofenac [extracellular space] <-> 4-Hydroxydiclofenac [periplasm]

82. 4-Hydroxybenzyl Ketoprofen Glucuronide diffusion extracellular to periplasm
   4-Hydroxybenzyl Ketoprofen Glucuronide [extracellular space] <-> 4-Hydroxybenzyl Ketoprofen Glucuronide [periplasm]

83. Glucuronate transport in via proton symport 4-Hydroxybenzyl Ketoprofen Glucuronide, periplasmatic
   4-Hydroxybenzyl Ketoprofen Glucuronide [periplasm] + proton [periplasm] -> 4-Hydroxybenzyl Ketoprofen Glucuronide [cytosol] + proton [cytosol]

84. beta-glucuronidase reaction product export 4-Hydroxybenzyl Ketoprofen, periplasmatic
   4-Hydroxybenzyl Ketoprofen [cytosol] -> 4-Hydroxybenzyl Ketoprofen [periplasm]

85. 4-Hydroxybenzyl Ketoprofen diffusion extracellular to periplasm
   4-Hydroxybenzyl Ketoprofen [extracellular space] <-> 4-Hydroxybenzyl Ketoprofen [periplasm]

86. 4-Hydroxy Levamisole Glucuronide diffusion extracellular to periplasm
   4-Hydroxy Levamisole Glucuronide [extracellular space] <-> 4-Hydroxy Levamisole Glucuronide [periplasm]

87. Glucuronate transport in via proton symport 4-Hydroxy Levamisole Glucuronide, periplasmatic
   4-Hydroxy Levamisole Glucuronide [periplasm] + proton [periplasm] -> 4-Hydroxy Levamisole Glucuronide [cytosol] + proton [cytosol]

88. beta-glucuronidase reaction product export 4-Hydroxy Levamisole (M1), periplasmatic
   4-Hydroxy Levamisole (M1) [cytosol] -> 4-Hydroxy Levamisole (M1) [periplasm]

89. 4-Hydroxy Levamisole (M1) diffusion extracellular to periplasm
   4-Hydroxy Levamisole (M1) [extracellular space] <-> 4-Hydroxy Levamisole (M1) [periplasm]

90. 4-Hydroxymethamphetamine Glucuronide diffusion extracellular to periplasm
   4-Hydroxymethamphetamine Glucuronide [extracellular space] <-> 4-Hydroxymethamphetamine Glucuronide [periplasm]

91. Glucuronate transport in via proton symport 4-Hydroxymethamphetamine Glucuronide, periplasmatic
   4-Hydroxymethamphetamine Glucuronide [periplasm] + proton [periplasm] -> 4-Hydroxymethamphetamine Glucuronide [cytosol] + proton [cytosol]

92. beta-glucuronidase reaction product export 4-Hydroxymethamphetamine, periplasmatic
   4-Hydroxymethamphetamine [cytosol] -> 4-Hydroxymethamphetamine [periplasm]

93. 4-Hydroxymethamphetamine diffusion extracellular to periplasm
   4-Hydroxymethamphetamine [extracellular space] <-> 4-Hydroxymethamphetamine [periplasm]

94. 4-Hydroxypropranolol Glucuronide diffusion extracellular to periplasm
   4-Hydroxypropranolol Glucuronide [extracellular space] <-> 4-Hydroxypropranolol Glucuronide [periplasm]

95. Glucuronate transport in via proton symport 4-Hydroxypropranolol Glucuronide, periplasmatic
   4-Hydroxypropranolol Glucuronide [periplasm] + proton [periplasm] -> 4-Hydroxypropranolol Glucuronide [cytosol] + proton [cytosol]

96. beta-glucuronidase reaction product export 4-Hydroxypropanolol, periplasmatic
   4-Hydroxypropanolol [cytosol] -> 4-Hydroxypropanolol [periplasm]

97. 4-Hydroxypropanolol diffusion extracellular to periplasm
   4-Hydroxypropanolol [extracellular space] <-> 4-Hydroxypropanolol [periplasm]

98. 4-Hydroxy Triazolam Glucuronide diffusion extracellular to periplasm
   4-Hydroxy Triazolam Glucuronide [extracellular space] <-> 4-Hydroxy Triazolam Glucuronide [periplasm]

99. Glucuronate transport in via proton symport 4-Hydroxy Triazolam Glucuronide, periplasmatic
   4-Hydroxy Triazolam Glucuronide [periplasm] + proton [periplasm] -> 4-Hydroxy Triazolam Glucuronide [cytosol] + proton [cytosol]

100. beta-glucuronidase reaction product export 4-Hydroxytriazolam, periplasmatic
   4-Hydroxytriazolam [cytosol] -> 4-Hydroxytriazolam [periplasm]

101. 4-Hydroxytriazolam diffusion extracellular to periplasm
   4-Hydroxytriazolam [extracellular space] <-> 4-Hydroxytriazolam [periplasm]

102. 4-Hydroxyvoriconazole Glucuronide diffusion extracellular to periplasm
   4-Hydroxyvoriconazole Glucuronide [extracellular space] <-> 4-Hydroxyvoriconazole Glucuronide [periplasm]

103. Glucuronate transport in via proton symport 4-Hydroxyvoriconazole Glucuronide, periplasmatic
   4-Hydroxyvoriconazole Glucuronide [periplasm] + proton [periplasm] -> 4-Hydroxyvoriconazole Glucuronide [cytosol] + proton [cytosol]

104. beta-glucuronidase reaction product export 4-Hydroxyvoriconazole, periplasmatic
   4-Hydroxyvoriconazole [cytosol] -> 4-Hydroxyvoriconazole [periplasm]

105. 4-Hydroxyvoriconazole diffusion extracellular to periplasm
   4-Hydroxyvoriconazole [extracellular space] <-> 4-Hydroxyvoriconazole [periplasm]

106. 5-aminosalicylic acid (Mesalamine) diffusion extracellular to periplasm
   5-Aminosalicylic Acid (Mesalamine) [extracellular space] <-> 5-Aminosalicylic Acid (Mesalamine) [periplasm]

107. 5-aminosalicylic acid permease, periplasmatic
   5-Aminosalicylic Acid (Mesalamine) [periplasm] <-> 5-Aminosalicylic Acid (Mesalamine) [cytosol]

108. 5-Fluorouracil diffusion extracellular to periplasm
   5-Fluorouracil [extracellular space] <-> 5-Fluorouracil [periplasm]

109. 5-Fluorouracil transport via Faciliated Diffusion, periplasmatic
   5-Fluorouracil [periplasm] <-> 5-Fluorouracil [cytosol]

110. 5-Methyltetrahydrofolate diffusion extracellular to periplasm
   5-Methyltetrahydrofolate [extracellular space] <-> 5-Methyltetrahydrofolate [periplasm]

111. 5-hydroxy-fluvastatin-glucuronide diffusion extracellular to periplasm
   5-hydroxy-fluvastatin-glucuronide [extracellular space] <-> 5-hydroxy-fluvastatin-glucuronide [periplasm]

112. Glucuronate transport in via proton symport 5-hydroxy-fluvastatin-glucuronide, periplasmatic
   5-hydroxy-fluvastatin-glucuronide [periplasm] + proton [periplasm] -> 5-hydroxy-fluvastatin-glucuronide [cytosol] + proton [cytosol]

113. beta-glucuronidase reaction product export 5-hydroxy-fluvastatin, periplasmatic
   5-hydroxy-fluvastatin [cytosol] -> 5-hydroxy-fluvastatin [periplasm]

114. 5-hydroxy-fluvastatin diffusion extracellular to periplasm
   5-hydroxy-fluvastatin [extracellular space] <-> 5-hydroxy-fluvastatin [periplasm]

115. 5-Hydroxy-Sulfapyridine-O-Glucuronide diffusion extracellular to periplasm
   5-Hydroxy-Sulfapyridine-O-Glucuronide [extracellular space] <-> 5-Hydroxy-Sulfapyridine-O-Glucuronide [periplasm]

116. Glucuronate transport in via proton symport 5-Hydroxy-Sulfapyridine-O-Glucuronide, periplasmatic
   5-Hydroxy-Sulfapyridine-O-Glucuronide [periplasm] + proton [periplasm] -> 5-Hydroxy-Sulfapyridine-O-Glucuronide [cytosol] + proton [cytosol]

117. beta-glucuronidase reaction product export 5-Hydroxy-Sulfapyridine, periplasmatic
   5-Hydroxy-Sulfapyridine [cytosol] -> 5-Hydroxy-Sulfapyridine [periplasm]

118. 5-Hydroxy-Sulfapyridine diffusion extracellular to periplasm
   5-Hydroxy-Sulfapyridine [extracellular space] <-> 5-Hydroxy-Sulfapyridine [periplasm]

119. 6-beta-OH-gliclazide-glucuronide diffusion extracellular to periplasm
   6-beta-OH-gliclazide-glucuronide [extracellular space] <-> 6-beta-OH-gliclazide-glucuronide [periplasm]

120. Glucuronate transport in via proton symport 6-beta-OH-gliclazide-glucuronide, periplasmatic
   6-beta-OH-gliclazide-glucuronide [periplasm] + proton [periplasm] -> 6-beta-OH-gliclazide-glucuronide [cytosol] + proton [cytosol]

121. beta-glucuronidase reaction product export 6-beta-OH-gliclazide, periplasmatic
   6-beta-OH-gliclazide [cytosol] -> 6-beta-OH-gliclazide [periplasm]

122. 6-beta-OH-gliclazide diffusion extracellular to periplasm
   6-beta-OH-gliclazide [extracellular space] <-> 6-beta-OH-gliclazide [periplasm]

123. 6-hydroxy-fluvastatin-glucuronide diffusion extracellular to periplasm
   6-hydroxy-fluvastatin-glucuronide [extracellular space] <-> 6-hydroxy-fluvastatin-glucuronide [periplasm]

124. Glucuronate transport in via proton symport 6-hydroxy-fluvastatin-glucuronide, periplasmatic
   6-hydroxy-fluvastatin-glucuronide [periplasm] + proton [periplasm] -> 6-hydroxy-fluvastatin-glucuronide [cytosol] + proton [cytosol]

125. beta-glucuronidase reaction product export 6-hydroxy-fluvastatin, periplasmatic
   6-hydroxy-fluvastatin [cytosol] -> 6-hydroxy-fluvastatin [periplasm]

126. 6-hydroxy-fluvastatin diffusion extracellular to periplasm
   6-hydroxy-fluvastatin [extracellular space] <-> 6-hydroxy-fluvastatin [periplasm]

127. 7-beta-OH-gliclazide-glucuronide diffusion extracellular to periplasm
   7-beta-OH-gliclazide-glucuronide [extracellular space] <-> 7-beta-OH-gliclazide-glucuronide [periplasm]

128. Glucuronate transport in via proton symport (in),7-beta-OH-gliclazide-glucuronide, periplasmatic
   7-beta-OH-gliclazide-glucuronide [periplasm] + proton [periplasm] -> 7-beta-OH-gliclazide-glucuronide [cytosol] + proton [cytosol]

129. beta-glucuronidase reaction product export,7-beta-OH-gliclazide, periplasmatic
   7-beta-OH-gliclazide [cytosol] -> 7-beta-OH-gliclazide [periplasm]

130. 7-beta-OH-gliclazide diffusion extracellular to periplasm
   7-beta-OH-gliclazide [extracellular space] <-> 7-beta-OH-gliclazide [periplasm]

131. 7-Dehydrochenodeoxycholate diffusion extracellular to periplasm
   7-Dehydrochenodeoxycholate [extracellular space] <-> 7-Dehydrochenodeoxycholate [periplasm]

132. 3alpha,12alpha-Dihydroxy-7-oxo-5beta-cholanate diffusion extracellular to periplasm
   3alpha,12alpha-Dihydroxy-7-oxo-5beta-cholanate [extracellular space] <-> 3alpha,12alpha-Dihydroxy-7-oxo-5beta-cholanate [periplasm]

133. Bile acid transport, 7-Dehydrocholate, periplasmatic
   3alpha,12alpha-Dihydroxy-7-oxo-5beta-cholanate [periplasm] + proton [periplasm] <-> 3alpha,12alpha-Dihydroxy-7-oxo-5beta-cholanate [cytosol] + proton [cytosol]

134. 7-hydroxy-Efavirenz Glucuronide diffusion extracellular to periplasm
   7-hydroxy-Efavirenz Glucuronide [extracellular space] <-> 7-hydroxy-Efavirenz Glucuronide [periplasm]

135. Glucuronate transport in via proton symport 7-hydroxy-Efavirenz Glucuronide, periplasmatic
   7-hydroxy-Efavirenz Glucuronide [periplasm] + proton [periplasm] -> 7-hydroxy-Efavirenz Glucuronide [cytosol] + proton [cytosol]

136. beta-glucuronidase reaction product export 7-hydroxy-Efavirenz, periplasmatic
   7-hydroxy-Efavirenz [cytosol] -> 7-hydroxy-Efavirenz [periplasm]

137. 7-hydroxy-Efavirenz diffusion extracellular to periplasm
   7-hydroxy-Efavirenz [extracellular space] <-> 7-hydroxy-Efavirenz [periplasm]

138. 8,14-Dihydroxyefavirenz Glucuronide diffusion extracellular to periplasm
   8,14-Dihydroxyefavirenz Glucuronide [extracellular space] <-> 8,14-Dihydroxyefavirenz Glucuronide [periplasm]

139. Glucuronate transport in via proton symport 8 14-Dihydroxyefavirenz Glucuronide, periplasmatic
   8,14-Dihydroxyefavirenz Glucuronide [periplasm] + proton [periplasm] -> 8,14-Dihydroxyefavirenz Glucuronide [cytosol] + proton [cytosol]

140. beta-glucuronidase reaction product export 8 14-Dihydroxyefavirenz, periplasmatic
   8,14-Dihydroxyefavirenz [cytosol] -> 8,14-Dihydroxyefavirenz [periplasm]

141. 8,14-Dihydroxyefavirenz diffusion extracellular to periplasm
   8,14-Dihydroxyefavirenz [extracellular space] <-> 8,14-Dihydroxyefavirenz [periplasm]

142. 8-hydroxy-Efavirenz Glucuronide diffusion extracellular to periplasm
   8-hydroxy-Efavirenz Glucuronide [extracellular space] <-> 8-hydroxy-Efavirenz Glucuronide [periplasm]

143. Glucuronate transport in via proton symport 8-hydroxy-Efavirenz Glucuronide, periplasmatic
   8-hydroxy-Efavirenz Glucuronide [periplasm] + proton [periplasm] -> 8-hydroxy-Efavirenz Glucuronide [cytosol] + proton [cytosol]

144. beta-glucuronidase reaction product export 8-hydroxy-Efavirenz, periplasmatic
   8-hydroxy-Efavirenz [cytosol] -> 8-hydroxy-Efavirenz [periplasm]

145. 8-hydroxy-Efavirenz diffusion extracellular to periplasm
   8-hydroxy-Efavirenz [extracellular space] <-> 8-hydroxy-Efavirenz [periplasm]

146. N-Acetyl-5-Aminosalicylic Acid permease, periplasmatic
   N-Acetyl-5-Aminosalicylic Acid [cytosol] <-> N-Acetyl-5-Aminosalicylic Acid [periplasm]

147. N-Acetyl-5-Aminosalicylic Acid diffusion extracellular to periplasm
   N-Acetyl-5-Aminosalicylic Acid [extracellular space] <-> N-Acetyl-5-Aminosalicylic Acid [periplasm]

148. acetoacetate diffusion extracellular to periplasm
   Acetoacetate [extracellular space] <-> Acetoacetate [periplasm]

149. Acetoacetate Transport via Proton Symport, periplasmatic
   Acetoacetate [periplasm] + proton [periplasm] <-> Acetoacetate [cytosol] + proton [cytosol]

150. acetaldehyde diffusion extracellular to periplasm
   Acetaldehyde [extracellular space] <-> Acetaldehyde [periplasm]

151. Acetaldehyde Reversible Transport, periplasmatic
   Acetaldehyde [periplasm] <-> Acetaldehyde [cytosol]

152. N-acetyl-D-glucosamine diffusion extracellular to periplasm
   N-acetyl-D-glucosamine [extracellular space] <-> N-acetyl-D-glucosamine [periplasm]

153. N-Acetyl-D-glucosamine transport via PEP:Pyr PTS, periplasmatic
   N-acetyl-D-glucosamine [periplasm] + Phosphoenolpyruvate [cytosol] -> N-acetyl-D-glucosamine 6-phosphate(2-) [cytosol] + Pyruvate [cytosol]

154. N-Acetylisoniazid permease, periplasmatic
   N-Acetylisoniazid [cytosol] <-> N-Acetylisoniazid [periplasm]

155. N-Acetylisoniazid diffusion extracellular to periplasm
   N-Acetylisoniazid [extracellular space] <-> N-Acetylisoniazid [periplasm]

156. Acetaminophen glucuronide diffusion extracellular to periplasm
   Acetaminophen glucuronide [extracellular space] <-> Acetaminophen glucuronide [periplasm]

157. Glucuronate transport in via proton symport Acetaminophen glucuronide, periplasmatic
   Acetaminophen glucuronide [periplasm] + proton [periplasm] -> Acetaminophen glucuronide [cytosol] + proton [cytosol]

158. Acetaminophen Glucuronide diffusion extracellular to periplasm
   Acetaminophen Glucuronide [extracellular space] <-> Acetaminophen Glucuronide [periplasm]

159. Glucuronate transport in via proton symport Acetaminophen Glucuronide, periplasmatic
   Acetaminophen Glucuronide [periplasm] + proton [periplasm] -> Acetaminophen Glucuronide [cytosol] + proton [cytosol]

160. beta-glucuronidase reaction product export Acetaminophen, periplasmatic
   acetaminophen/ paracetamol [cytosol] -> acetaminophen/ paracetamol [periplasm]

161. acetaminophen/ paracetamol diffusion extracellular to periplasm
   acetaminophen/ paracetamol [extracellular space] <-> acetaminophen/ paracetamol [periplasm]

162. Acetyl 4-Aminobenzoylglycine Glucuronide diffusion extracellular to periplasm
   Acetyl 4-Aminobenzoylglycine Glucuronide [extracellular space] <-> Acetyl 4-Aminobenzoylglycine Glucuronide [periplasm]

163. Glucuronate transport in via proton symport Acetyl 4-Aminobenzoylglycine Glucuronide, periplasmatic
   Acetyl 4-Aminobenzoylglycine Glucuronide [periplasm] + proton [periplasm] -> Acetyl 4-Aminobenzoylglycine Glucuronide [cytosol] + proton [cytosol]

164. beta-glucuronidase reaction product export Acetyl 4-Aminobenzoylglycine, periplasmatic
   Acetyl 4-Aminobenzoylglycine [cytosol] -> Acetyl 4-Aminobenzoylglycine [periplasm]

165. Acetyl 4-Aminobenzoylglycine diffusion extracellular to periplasm
   Acetyl 4-Aminobenzoylglycine [extracellular space] <-> Acetyl 4-Aminobenzoylglycine [periplasm]

166. acetate diffusion extracellular to periplasm
   Acetate [extracellular space] <-> Acetate [periplasm]

167. acetate transporter, periplasmatic
   Acetate [periplasm] <-> Acetate [cytosol]

168. Adenosine diffusion extracellular to periplasm
   Adenosine [extracellular space] <-> Adenosine [periplasm]

169. Adenosine Transport Cnt3, periplasmatic
   Adenosine [periplasm] + proton [periplasm] <-> Adenosine [cytosol] + proton [cytosol]

170. Adenosylcobalamin diffusion extracellular to periplasm
   Adenosylcobalamin [extracellular space] <-> Adenosylcobalamin [periplasm]

171. Adenosylcobalamin transport via ABC system, periplasmatic
   Adenosylcobalamin [periplasm] + ATP [cytosol] + Water [cytosol] -> Adenosylcobalamin [cytosol] + ADP [cytosol] + proton [cytosol] + hydrogenphosphate [cytosol]

172. Release of B12 by SIMPle Diffusion, periplasmatic
   Adenosylcobalamin [cytosol] -> Adenosylcobalamin [periplasm]

173. 2-Oxoglutarate diffusion extracellular to periplasm
   2-Oxoglutarate [extracellular space] <-> 2-Oxoglutarate [periplasm]

174. 2-oxoglutarate reversible transport via symport, periplasmatic
   2-Oxoglutarate [periplasm] + proton [periplasm] <-> 2-Oxoglutarate [cytosol] + proton [cytosol]

175. L-alanyl-L-aspartate diffusion extracellular to periplasm
   L-alanyl-L-aspartate [extracellular space] <-> L-alanyl-L-aspartate [periplasm]

176. L-alanyl-L-aspartate transport via ABC system, periplasmatic
   L-alanyl-L-aspartate [periplasm] + ATP [cytosol] + Water [cytosol] -> ADP [cytosol] + L-alanyl-L-aspartate [cytosol] + proton [cytosol] + hydrogenphosphate [cytosol]

177. L-alanyl-L-glutamine diffusion extracellular to periplasm
   L-alanyl-L-glutamine [extracellular space] <-> L-alanyl-L-glutamine [periplasm]

178. L-alanyl-L-glutamine transport via ABC system, periplasmatic
   L-alanyl-L-glutamine [periplasm] + ATP [cytosol] + Water [cytosol] -> ADP [cytosol] + L-alanyl-L-glutamine [cytosol] + proton [cytosol] + hydrogenphosphate [cytosol]

179. L-alanyl-L-glutamate diffusion extracellular to periplasm
   L-alanyl-L-glutamate [extracellular space] <-> L-alanyl-L-glutamate [periplasm]

180. L-alanyl-L-glutamate transport via ABC system, periplasmatic
   L-alanyl-L-glutamate [periplasm] + ATP [cytosol] + Water [cytosol] -> ADP [cytosol] + L-alanyl-L-glutamate [cytosol] + proton [cytosol] + hydrogenphosphate [cytosol]

181. L-alanylglycine diffusion extracellular to periplasm
   L-alanylglycine [extracellular space] <-> L-alanylglycine [periplasm]

182. L-alanylglycine transport via ABC system, periplasmatic
   L-alanylglycine [periplasm] + ATP [cytosol] + Water [cytosol] -> ADP [cytosol] + L-alanylglycine [cytosol] + proton [cytosol] + hydrogenphosphate [cytosol]

183. L-alanyl-L-histidine diffusion extracellular to periplasm
   L-alanyl-L-histidine [extracellular space] <-> L-alanyl-L-histidine [periplasm]

184. L-alanyl-L-histidine transport via ABC system, periplasmatic
   L-alanyl-L-histidine [periplasm] + ATP [cytosol] + Water [cytosol] -> ADP [cytosol] + L-alanyl-L-histidine [cytosol] + proton [cytosol] + hydrogenphosphate [cytosol]

185. L-alanyl-L-leucine diffusion extracellular to periplasm
   L-alanyl-L-leucine [extracellular space] <-> L-alanyl-L-leucine [periplasm]

186. L-alanyl-L-leucine transport via ABC system, periplasmatic
   L-alanyl-L-leucine [periplasm] + ATP [cytosol] + Water [cytosol] -> ADP [cytosol] + L-alanyl-L-leucine [cytosol] + proton [cytosol] + hydrogenphosphate [cytosol]

187. L-alanyl-L-threonine diffusion extracellular to periplasm
   L-alanyl-L-threonine [extracellular space] <-> L-alanyl-L-threonine [periplasm]

188. L-alanyl-L-threonine transport via ABC system, periplasmatic
   L-alanyl-L-threonine [periplasm] + ATP [cytosol] + Water [cytosol] -> ADP [cytosol] + L-alanyl-L-threonine [cytosol] + proton [cytosol] + hydrogenphosphate [cytosol]

189. D-alanine diffusion extracellular to periplasm
   D-alanine [extracellular space] <-> D-alanine [periplasm]

190. D-Alanine Transport via Proton Symport, periplasmatic
   D-alanine [periplasm] + proton [periplasm] <-> D-alanine [cytosol] + proton [cytosol]

191. L-alanine diffusion extracellular to periplasm
   L-alanine [extracellular space] <-> L-alanine [periplasm]

192. Transport of Alanine via Pat4, periplasmatic
   L-alanine [periplasm] <-> L-alanine [cytosol]

193. L-alanine transport in via proton symport, periplasmatic
   L-alanine [periplasm] + proton [periplasm] -> L-alanine [cytosol] + proton [cytosol]

194. Allantoin diffusion extracellular to periplasm
   Allantoin [extracellular space] <-> Allantoin [periplasm]

195. Allatoin transport in via proton symport, periplasmatic
   Allantoin [periplasm] + proton [periplasm] <-> Allantoin [cytosol] + proton [cytosol]

196. 4-Hydroxyalprazolam Glucuronide diffusion extracellular to periplasm
   4-Hydroxyalprazolam Glucuronide [extracellular space] <-> 4-Hydroxyalprazolam Glucuronide [periplasm]

197. Glucuronate transport in via proton symport 4-Hydroxyalprazolam Glucuronide, periplasmatic
   4-Hydroxyalprazolam Glucuronide [periplasm] + proton [periplasm] -> 4-Hydroxyalprazolam Glucuronide [cytosol] + proton [cytosol]

198. beta-glucuronidase reaction product export 4-Hydroxyalprazolam, periplasmatic
   4-Hydroxyalprazolam [cytosol] -> 4-Hydroxyalprazolam [periplasm]

199. 4-Hydroxyalprazolam diffusion extracellular to periplasm
   4-Hydroxyalprazolam [extracellular space] <-> 4-Hydroxyalprazolam [periplasm]

200. Alpha-Hydroxyalprazolam Glucuronide diffusion extracellular to periplasm
   Alpha-Hydroxyalprazolam Glucuronide [extracellular space] <-> Alpha-Hydroxyalprazolam Glucuronide [periplasm]

201. Glucuronate transport in via proton symport Alpha-Hydroxyalprazolam Glucuronide, periplasmatic
   Alpha-Hydroxyalprazolam Glucuronide [periplasm] + proton [periplasm] -> Alpha-Hydroxyalprazolam Glucuronide [cytosol] + proton [cytosol]

202. beta-glucuronidase reaction product export Alpha-Hydroxyalprazolam, periplasmatic
   Alpha-Hydroxyalprazolam [cytosol] -> Alpha-Hydroxyalprazolam [periplasm]

203. Alpha-Hydroxyalprazolam diffusion extracellular to periplasm
   Alpha-Hydroxyalprazolam [extracellular space] <-> Alpha-Hydroxyalprazolam [periplasm]

204. Desmethylalfentanil Glucuronide (AM14 Glucuronide) diffusion extracellular to periplasm
   Desmethylalfentanil Glucuronide (AM14 Glucuronide) [extracellular space] <-> Desmethylalfentanil Glucuronide (AM14 Glucuronide) [periplasm]

205. Glucuronate transport in via proton symport Desmethylalfentanil Glucuronide (AM14 Glucuronide), periplasmatic
   Desmethylalfentanil Glucuronide (AM14 Glucuronide) [periplasm] + proton [periplasm] -> Desmethylalfentanil Glucuronide (AM14 Glucuronide) [cytosol] + proton [cytosol]

206. beta-glucuronidase reaction product export Desmethylalfentanil (AM14), periplasmatic
   Desmethylalfentanil (AM14) [cytosol] -> Desmethylalfentanil (AM14) [periplasm]

207. Desmethylalfentanil (AM14) diffusion extracellular to periplasm
   Desmethylalfentanil (AM14) [extracellular space] <-> Desmethylalfentanil (AM14) [periplasm]

208. beta-glucuronidase reaction product export AM1c (cyclosporine), periplasmatic
   AM1c (cyclosporine) [cytosol] -> AM1c (cyclosporine) [periplasm]

209. AM1c (cyclosporine) diffusion extracellular to periplasm
   AM1c (cyclosporine) [extracellular space] <-> AM1c (cyclosporine) [periplasm]

210. AM1c-glucuronide (cyclosporine) diffusion extracellular to periplasm
   AM1c-glucuronide (cyclosporine) [extracellular space] <-> AM1c-glucuronide (cyclosporine) [periplasm]

211. Glucuronate transport in via proton symport AM1c-glucuronide (cyclosporine), periplasmatic
   AM1c-glucuronide (cyclosporine) [periplasm] + proton [periplasm] -> AM1c-glucuronide (cyclosporine) [cytosol] + proton [cytosol]

212. N-(4-Hydroxyphenyl)Propanamide Glucuronide (AM5 Glucuronide) diffusion extracellular to periplasm
   N-(4-Hydroxyphenyl)Propanamide Glucuronide (AM5 Glucuronide) [extracellular space] <-> N-(4-Hydroxyphenyl)Propanamide Glucuronide (AM5 Glucuronide) [periplasm]

Subsystem: Transport, periplasmatic